phosphatidate metabolism, as a signaling molecule in Phenylobacterium zucineum
Subsystem of Phenylobacterium-zucineum (paromita98/RECONSTRUCTION-OF-GENOME-SCALE-METABOLIC-MODEL), a genome-scale metabolic model of Phenylobacterium zucineum. It holds 18 reactions and 3 genes.

1. Phosphatidylcholine phosphatidohydrolase (rxn05963_c0), EC 3.1.4.4
   H2O + Lecithin <-> Choline + 1,2-diacyl-sn-glycerol 3-phosphate  (cytosol)
   Genes: NC_011144_1_2794286_2792778 or NC_011144_1_416858_418489

2. ATP:1,2-diacylglycerol 3-phosphotransferase (rxn06139_c0), EC 2.7.1.107
   ATP + 1,2-Diacyl-sn-glycerol <-> ADP + 1,2-diacyl-sn-glycerol 3-phosphate  (cytosol)

3. Phosphatidylethanolamine phosphatidohydrolase (rxn06086_c0), EC 3.1.4.4
   H+ + H2O + Phosphatidylethanolamine -> Aminoethanol + 1,2-diacyl-sn-glycerol 3-phosphate  (cytosol)
   Genes: NC_011144_1_2794286_2792778 or NC_011144_1_416858_418489

4. 1-Phosphatidyl-1D-myo-inositol-4,5-bisphosphate inositoltrisphosphohydrolase (rxn06378_c0), EC 3.1.4.11
   H2O + Phosphatidylinositol-4,5-bisphosphate -> 1,2-Diacyl-sn-glycerol + Ins(1,4,5)P3  (cytosol)
   Genes: NC_011144_1_1044853_1045779

5. rxn07262 (rxn07262_c0), EC 3.1.4.4
   H+ + H2O + Plasmenylethanolamine -> Aminoethanol + 2-Acyl-1-(1-alkenyl)-sn-glycero-3-phosphate  (cytosol)
   Genes: NC_011144_1_2794286_2792778 or NC_011144_1_416858_418489

6. diacylglycerol kinase (n-C12:0) (rxn08294_c0), EC 2.7.1.107
   ATP + 1,2-Diacyl-sn-glycerol didodecanoyl -> ADP + 1,2-didodecanoyl-sn-glycerol 3-phosphate  (cytosol)

7. diacylglycerol kinase (n-C14:0) (rxn08295_c0), EC 2.7.1.107
   ATP + 1,2-Diacyl-sn-glycerol ditetradecanoyl -> ADP + 1,2-ditetradecanoyl-sn-glycerol 3-phosphate  (cytosol)

8. diacylglycerol kinase (n-C14:1) (rxn08296_c0), EC 2.7.1.107
   ATP + 1,2-Diacyl-sn-glycerol ditetradec-7-enoyl -> ADP + 1,2-ditetradec-7-enoyl-sn-glycerol 3-phosphate  (cytosol)

9. diacylglycerol kinase (n-C16:0) (rxn08297_c0), EC 2.7.1.107
   ATP + 1,2-Diacyl-sn-glycerol dihexadecanoyl -> ADP + 1,2-dihexadecanoyl-sn-glycerol 3-phosphate  (cytosol)

10. diacylglycerol kinase (n-C16:1) (rxn08298_c0), EC 2.7.1.107
   ATP + 1,2-Diacyl-sn-glycerol dihexadec-9-enoyl -> ADP + 1,2-dihexadec-9-enoyl-sn-glycerol 3-phosphate  (cytosol)

11. diacylglycerol kinase (n-C18:0) (rxn08299_c0), EC 2.7.1.107
   ATP + 1,2-Diacyl-sn-glycerol dioctadecanoyl -> ADP + 1,2-dioctadecanoyl-sn-glycerol 3-phosphate  (cytosol)

12. diacylglycerol kinase (n-C18:1) (rxn08300_c0), EC 2.7.1.107
   ATP + 1,2-Diacyl-sn-glycerol dioctadec-11-enoyl -> ADP + 1,2-dioctadec-11-enoyl-sn-glycerol 3-phosphate  (cytosol)

13. isoheptadecanoyl-Diacylglycerol kinase (rxn10253_c0), EC 2.7.1.107
   ATP + 1,2-Diisoheptadecanoyl-sn-glycerol -> ADP + 1,2-diisoheptadecanoyl-sn-glycerol 3-phosphate  (cytosol)

14. anteisoheptadecanoyl-Diacylglycerol kinase (rxn10254_c0), EC 2.7.1.107
   ATP + 1,2-Dianteisoheptadecanoyl-sn-glycerol -> ADP + 1,2-dianteisoheptadecanoyl-sn-glycerol 3-phosphate  (cytosol)

15. isotetradecanoyl-Diacylglycerol kinase (rxn10255_c0), EC 2.7.1.107
   ATP + 1,2-Diisotetradecanoyl-sn-glycerol -> ADP + 1,2-diisotetradecanoyl-sn-glycerol 3-phosphate  (cytosol)

16. isopentadecanoyl-Diacylglycerol kinase (rxn10256_c0), EC 2.7.1.107
   ATP + 1,2-Diisopentadecanoyl-sn-glycerol -> ADP + 1,2-diisopentadecanoyl-sn-glycerol 3-phosphate  (cytosol)

17. anteisopentadecanoyl-Diacylglycerol kinase (rxn10257_c0), EC 2.7.1.107
   ATP + 1,2-Dianteisopentadecanoyl-sn-glycerol -> ADP + 1,2-dianteisopentadecanoyl-sn-glycerol 3-phosphate  (cytosol)

18. isohexadecanoyl-Diacylglycerol kinase (rxn10258_c0), EC 2.7.1.107
   ATP + 1,2-Diisohexadecanoyl-sn-glycerol -> ADP + 1,2-diisohexadecanoyl-sn-glycerol 3-phosphate  (cytosol)